Citrate cycle (TCA cycle) in Mycolicibacterium chubuense NBB4
Subsystem of KBase model GCF_000266905.1, a genome-scale metabolic model of Mycolicibacterium chubuense NBB4. It holds 10 reactions and 8 genes.
The model file names no subsystems; reactions are grouped by the subsystem or pathway that their identifiers have in BiGG, VMH, KEGG or MetaCyc, so a group may be only a fragment of its pathway.

reaction | equation | compartment | EC | gene rule | PMID
rxn00285_c0: Succinate:CoA ligase (ADP-forming) | ATP + CoA + Succinate <=> ADP + Phosphate + Succinyl-CoA | cytosol | 6.2.1.5 | MYCCH_RS20885 and MYCCH_RS20880 | -
rxn01872_c0: succinyl-CoA:enzyme N6-(dihydrolipoyl)lysine S-succinyltransferase | Succinyl-CoA + Dihydrolipoamide <=> CoA + S-Succinyldihydrolipoamide | cytosol | 2.3.1.61 | MYCCH_RS19020 | -
rxn02376_c0: 3-Carboxy-1-hydroxypropyl-ThPP:lipoamde | Lipoamide + 3-Carboxy-1-hydroxypropyl-ThPP <=> TPP + S-Succinyldihydrolipoamide | cytosol | 1.2.4.2 | MYCCH_RS19020 | -
rxn00441_c0: 2-Oxoglutarate:Thiamin diphosphate 2-oxidoreductase(decarboxylating | 2-Oxoglutarate + TPP + H+ => CO2 + 3-Carboxy-1-hydroxypropyl-ThPP | cytosol | 1.2.4.2 | MYCCH_RS19020 | -
rxn00799_c0: (S)-malate hydro-lyase (fumarate-forming) | L-Malate <=> H2O + Fumarate | cytosol | 4.2.1.2 | MYCCH_RS19905 | -
rxn01387_c0: Isocitrate:NADP+ oxidoreductase (decarboxylating) | NADP + Isocitrate <=> NADPH + H+ + Oxalosuccinate | cytosol | 1.1.1.42 | MYCCH_RS13180 | -
rxn00199_c0: oxalosuccinate carboxy-lyase (2-oxoglutarate-forming) | H+ + Oxalosuccinate => CO2 + 2-Oxoglutarate | cytosol | 1.1.1.42, 4.1.1.- | MYCCH_RS13180 | -
rxn01388_c0: isocitrate hydro-lyase (cis-aconitate-forming) | Isocitrate <=> H2O + cis-Aconitate | cytosol | 4.2.1.3 | MYCCH_RS12060 | -
rxn00974_c0: citrate hydro-lyase (cis-aconitate-forming) | Citrate <=> H2O + cis-Aconitate | cytosol | 4.2.1.3, 4.2.1.4 | MYCCH_RS12060 | -
rxn00256_c0: acetyl-CoA:oxaloacetate C-acetyltransferase (thioester-hydrolysing) | H2O + Acetyl-CoA + Oxaloacetate => CoA + H+ + Citrate | cytosol | 2.3.3.1, 2.3.3.16, 2.3.3.3 | MYCCH_RS21530 and MYCCH_RS21550 | -

Genes: MYCCH_RS13180, MYCCH_RS19020, MYCCH_RS20885, MYCCH_RS20880, MYCCH_RS19905, MYCCH_RS12060, MYCCH_RS21530, MYCCH_RS21550